blankName (saracardoso/Metabolic_Models): Linoleate metabolism
Organism: Homo sapiens
29 reactions and 61 genes.

1. MAR02439, EC 1.13.11.45
   linoleate + O2 => 11-HpODE  (cytosol)
   Evidence: PMID 11686005

2. MAR02440, EC 1.13.11.12, 1.13.11.33
   linoleate + O2 => 13(S)-HPODE  (cytosol)
   Genes: ALOX15 or ALOX15B

3. MAR02441, EC 1.11.1.9
   13(S)-HPODE + H+ + NADPH => 13(S)-HODE + H2O + NADP+  (cytosol)
   Genes: GPX7 or PRDX6 or GPX8 or GPX4 or GPX2 or GPX6 or GPX3 or GPX5 or GPX1

4. MAR02442
   13(S)-HPODE + H2O <=> 4-hydroperoxy-2-nonenal + nonanoic acid  (cytosol)
   Evidence: PMID 11408659, 11686005

5. MAR02453
   4-hydroperoxy-2-nonenal <=> 4-oxo-2-nonenal + H2O  (cytosol)
   Evidence: PMID 11408659, 11686005

6. MAR02451
   1-hydroperoxy-8-carboxyoctyl-3,4-epoxynon-(2E)-enyl-ether <=> 4-oxo-2-nonenal + azelaic acid + 3 H+  (cytosol)
   Evidence: PMID 11686005, 11408659

7. MAR02452
   1-hydroperoxy-8-carboxyoctyl-3,4-epoxynon-(2E)-enyl-ether <=> 3,4-epoxynonanal + azelaic acid + H+  (cytosol)
   Evidence: PMID 11686005, 11408659

8. MAR02454
   3,4-epoxynonanal <=> 4-hydroxy-2-nonenal  (cytosol)
   Evidence: PMID 11686005, 11408659

9. MAR02443
   13(S)-HPODE + ferricytochrome C + H+ <=> 13-oxy-radical-octadecadienoate + ferrocytochrome C + H2O  (cytosol)

10. MAR02445
   12,13-epoxylinoleic acid-radical <=> 13-oxy-radical-octadecadienoate  (cytosol)
   Evidence: PMID 11742529

11. MAR02447
   12,13-epoxy-9-alkoxy-(10E)-octadecenoate + ferricytochrome C + H2O <=> 12,13-epoxy-9-hydroperoxy-(10E)-octadecenoate + ferrocytochrome C + H+  (cytosol)

12. MAR02446
   12,13-epoxy-9-hydroperoxy-(10E)-octadecenoate + monodehydroascorbate <=> 12,13-epoxylinoleic acid-radical + ascorbate + O2  (cytosol)
   Evidence: PMID 11742529

13. MAR02455, EC 1.14.14.1
   H+ + linoleate + NADPH + O2 => 9(10)-EpOME + H2O + NADP+  (cytosol)
   Genes: CYP3A43 or CYP2D6 or CYP3A5 or CYP2C18 or CYP2E1 or CYP2J2 or CYP19A1 or CYP1B1 or CYP2C9 or CYP2C8 or CYP1A1 or CYP1A2 or CYP4B1 or CYP2U1 or CYP3A4 or CYP3A7 or CYP2C19 or CYP2S1 or CYP4F11 or CYP4Z1 or CYP4F12 or CYP4X1 or CYP4F8 or CYP2B6 or CYP2F1 or CYP2A13 or CYP2A7 or CYP2A6

14. MAR02459, EC 3.3.2.9, 3.3.2.10
   9(10)-EpOME + H2O <=> 9,10-hydroxyoctadec-12(Z)-enoate  (cytosol)
   Genes: EPHX2 or EPHX1
   Evidence: PMID 10933884

15. MAR02463, EC 2.4.1.17
   10-hydroxy-octadec-(12Z)-enoate-9-beta-D-glucuronide + H+ + UDP <=> 9,10-hydroxyoctadec-12(Z)-enoate + UDP-glucuronate  (cytosol)
   Genes: UGT2B10 or UGT2A3 or UGT2B28 or UGT3A1 or UGT2B4 or UGT1A6 or UGT3A2 or UGT2B7 or UGT2A1 or UGT2B15 or UGT2B17 or UGT2B11 or UGT1A5 or UGT1A9 or UGT1A1 or UGT1A8 or UGT1A10 or UGT1A3 or UGT1A7 or UGT1A4
   Evidence: PMID 10933884

16. MAR02467, EC 2.4.1.17
   12,13-hydroxyoctadec-9(z)-enoate + UDP-glucuronate <=> 12-hydroxy-13-O-D-glucuronoside-octadec-(9Z)-enoate + H+ + UDP  (cytosol)
   Genes: UGT2B10 or UGT2A3 or UGT2B28 or UGT3A1 or UGT2B4 or UGT1A6 or UGT3A2 or UGT2B7 or UGT2A1 or UGT2B15 or UGT2B17 or UGT2B11 or UGT1A5 or UGT1A9 or UGT1A1 or UGT1A8 or UGT1A10 or UGT1A3 or UGT1A7 or UGT1A4
   Evidence: PMID 10933884

17. MAR02469, EC 2.4.1.17
   12,13-hydroxyoctadec-9(z)-enoate + UDP-glucuronate <=> 12-O-D-glucuronoside-13-hydroxyoctadec-(9Z)-enoate + H+ + UDP  (cytosol)
   Genes: UGT2B10 or UGT2A3 or UGT2B28 or UGT3A1 or UGT2B4 or UGT1A6 or UGT3A2 or UGT2B7 or UGT2A1 or UGT2B15 or UGT2B17 or UGT2B11 or UGT1A5 or UGT1A9 or UGT1A1 or UGT1A8 or UGT1A10 or UGT1A3 or UGT1A7 or UGT1A4
   Evidence: PMID 10933884

18. MAR02456, EC 1.14.14.1
   H+ + linoleate + NADPH + O2 => 9(10)-EpOME + H2O + NADP+  (endoplasmic reticulum)
   Genes: CYP3A43 or CYP2D6 or CYP3A5 or CYP2C18 or CYP2E1 or CYP2J2 or CYP19A1 or CYP1B1 or CYP2C9 or CYP2C8 or CYP1A1 or CYP1A2 or CYP4B1 or CYP2U1 or CYP3A4 or CYP3A7 or CYP2C19 or CYP2S1 or CYP4F11 or CYP4Z1 or CYP4F12 or CYP4X1 or CYP4F8 or CYP2B6 or CYP2F1 or CYP2A13 or CYP2A7 or CYP2A6

19. MAR02460, EC 3.3.2.9, 3.3.2.10
   9(10)-EpOME + H2O <=> 9,10-hydroxyoctadec-12(Z)-enoate  (endoplasmic reticulum)
   Genes: EPHX2 or EPHX1
   Evidence: PMID 10933884

20. MAR02464, EC 2.4.1.17
   9,10-hydroxyoctadec-12(Z)-enoate + UDP-glucuronate => 10-hydroxy-octadec-(12Z)-enoate-9-beta-D-glucuronide + H+ + UDP  (endoplasmic reticulum)
   Genes: UGT2B10 or UGT2A3 or UGT2B28 or UGT3A1 or UGT2B4 or UGT1A6 or UGT3A2 or UGT2B7 or UGT2A1 or UGT2B15 or UGT2B17 or UGT2B11 or UGT1A5 or UGT1A9 or UGT1A1 or UGT1A8 or UGT1A10 or UGT1A3 or UGT1A7 or UGT1A4
   Evidence: PMID 10933884

21. MAR02457, EC 1.14.14.1
   H+ + linoleate + NADPH + O2 => 12(13)-EpOME + H2O + NADP+  (cytosol)
   Genes: CYP3A43 or CYP2D6 or CYP3A5 or CYP2C18 or CYP2E1 or CYP2J2 or CYP19A1 or CYP1B1 or CYP2C9 or CYP2C8 or CYP1A1 or CYP1A2 or CYP4B1 or CYP2U1 or CYP3A4 or CYP3A7 or CYP2C19 or CYP2S1 or CYP4F11 or CYP4Z1 or CYP4F12 or CYP4X1 or CYP4F8 or CYP2B6 or CYP2F1 or CYP2A13 or CYP2A7 or CYP2A6

22. MAR02465, EC 3.3.2.9, 3.3.2.10
   12(13)-EpOME + H2O <=> 12,13-hydroxyoctadec-9(z)-enoate  (cytosol)
   Genes: EPHX2 or EPHX1
   Evidence: PMID 10933884

23. MAR02458, EC 1.14.14.1
   H+ + linoleate + NADPH + O2 => 12(13)-EpOME + H2O + NADP+  (endoplasmic reticulum)
   Genes: CYP3A43 or CYP2D6 or CYP3A5 or CYP2C18 or CYP2E1 or CYP2J2 or CYP19A1 or CYP1B1 or CYP2C9 or CYP2C8 or CYP1A1 or CYP1A2 or CYP4B1 or CYP2U1 or CYP3A4 or CYP3A7 or CYP2C19 or CYP2S1 or CYP4F11 or CYP4Z1 or CYP4F12 or CYP4X1 or CYP4F8 or CYP2B6 or CYP2F1 or CYP2A13 or CYP2A7 or CYP2A6

24. MAR02466, EC 3.3.2.9, 3.3.2.10
   12(13)-EpOME + H2O <=> 12,13-hydroxyoctadec-9(z)-enoate  (endoplasmic reticulum)
   Genes: EPHX2 or EPHX1
   Evidence: PMID 10933884

25. MAR02468, EC 2.4.1.17
   12,13-hydroxyoctadec-9(z)-enoate + UDP-glucuronate => 12-hydroxy-13-O-D-glucuronoside-octadec-(9Z)-enoate + H+ + UDP  (endoplasmic reticulum)
   Genes: UGT2B10 or UGT2A3 or UGT2B28 or UGT3A1 or UGT2B4 or UGT1A6 or UGT3A2 or UGT2B7 or UGT2A1 or UGT2B15 or UGT2B17 or UGT2B11 or UGT1A5 or UGT1A9 or UGT1A1 or UGT1A8 or UGT1A10 or UGT1A3 or UGT1A7 or UGT1A4
   Evidence: PMID 10933884

26. MAR02470, EC 2.4.1.17
   12,13-hydroxyoctadec-9(z)-enoate + UDP-glucuronate => 12-O-D-glucuronoside-13-hydroxyoctadec-(9Z)-enoate + H+ + UDP  (endoplasmic reticulum)
   Genes: UGT2B10 or UGT2A3 or UGT2B28 or UGT3A1 or UGT2B4 or UGT1A6 or UGT3A2 or UGT2B7 or UGT2A1 or UGT2B15 or UGT2B17 or UGT2B11 or UGT1A5 or UGT1A9 or UGT1A1 or UGT1A8 or UGT1A10 or UGT1A3 or UGT1A7 or UGT1A4
   Evidence: PMID 10933884

27. MAR02449
   12,13-epoxy-9-alkoxy-(10E)-octadecenoate + H2O => 9,10-12,13-diepoxy-octadecanoate + hydroxide  (cytosol)
   Evidence: PMID 11686005, 11408659

28. MAR02450
   9,10-12,13-diepoxy-octadecanoate + O2 => 1-hydroperoxy-8-carboxyoctyl-3,4-epoxynon-(2E)-enyl-ether  (cytosol)
   Evidence: PMID 11686005, 11408659

29. RE3410C, EC 4.2.1.17
   9,10-12,13-diepoxy-octadecanoate => 12,13-epoxy-9-alkoxy-(10E)-octadecenoate + H+  (cytosol)
   Evidence: PMID 11408659, 11686005 Closed in the default model.

Genes: ALOX15, ALOX15B, GPX7, PRDX6, GPX8, GPX4, GPX2, GPX6, GPX3, GPX5, GPX1, CYP3A43, CYP2D6, CYP3A5, CYP2C18, CYP2E1, CYP2J2, CYP19A1, CYP1B1, CYP2C9, CYP2C8, CYP1A1, CYP1A2, CYP4B1, CYP2U1, CYP3A4, CYP3A7, CYP2C19, CYP2S1, CYP4F11, CYP4Z1, CYP4F12, CYP4X1, CYP4F8, CYP2B6, CYP2F1, CYP2A13, CYP2A7, CYP2A6, EPHX2, EPHX1, UGT2B10, UGT2A3, UGT2B28, UGT3A1, UGT2B4, UGT1A6, UGT3A2, UGT2B7, UGT2A1, UGT2B15, UGT2B17, UGT2B11, UGT1A5, UGT1A9, UGT1A1, UGT1A8, UGT1A10, UGT1A3, UGT1A7, UGT1A4